Unassigned in Cronobacter sakazakii 680
Subsystem of AGORA2 Cronobacter sakazakii 680, a genome-scale metabolic model of Cronobacter sakazakii 680, version 2.01. It holds 3 reactions and 5 genes.

reaction | equation | compartment | EC | gene rule | PMID
r0339: ATP:(R)-Glycerate 3-Phosphotransferase Ec:2.7.1.31 | ATP + D-glycerate → 3-Phospho-D-glycerate + ADP + H+ | cytosol | 2.7.1.31 | (CsakCS931_RS10795 [WP_007891938.1] or BN126_RS12185) or (BN126_RS12565 or pdxY [WP_007891793.1]) | -
r0422: Isocitrate:NADP+ Oxidoreductase (Decarboxylating) Ec:1.1.1.42 | Isocitrate + NADP+ ⇌ oxalatosuccinate(3-) + H+ + NADPH | cytosol | 1.1.1.42 | BN126_RS20320 | -
r0082: Oxalosuccinate:NADP+ Oxidoreductase (Decarboxylating) Ec:1.1.1.42 | oxalatosuccinate(3-) + H+ → 2-Oxoglutarate + CO2 | cytosol | 1.1.1.42 | BN126_RS20320 | -